One subsystem of bin92.mdl (vicru93/Community-scale-metabolic-modelling-in-AD), a genome-scale metabolic model of an organism or community that the file does not name: 12 reactions and 37 genes.
The model file names no subsystems; reactions are grouped by the subsystem or pathway that their identifiers have in BiGG, VMH, KEGG or MetaCyc, so a group may be only a fragment of its pathway.

1. Carbon-dioxide:ammonia ligase (ADP-forming,carbamate-phosphorylating), EC 6.3.4.16
   H2O + 2 ATP + CO2 + NH3 → 2 ADP + Phosphate + 3 H+ + Carbamoylphosphate  (cytosol)
   Genes: bin92.fa_assembly.RAST.CDS.38 and bin92.fa_assembly.RAST.CDS.38_mRNA

2. L-Citrulline:L-aspartate ligase (AMP-forming), EC 6.3.4.5
   ATP + L-Aspartate + Citrulline → PPi + AMP + 2 H+ + L-Argininosuccinate  (cytosol)
   Genes: bin92.fa_assembly.RAST.CDS.643_mRNA and bin92.fa_assembly.RAST.CDS.643

3. 2-(Nomega-L-arginino)succinate arginine-lyase (fumarate-forming), EC 4.3.2.1
   L-Argininosuccinate ⇌ L-Arginine + Fumarate  (cytosol)
   Genes: bin92.fa_assembly.RAST.CDS.642 and bin92.fa_assembly.RAST.CDS.642_mRNA

4. L-Aspartate ammonia-lyase, EC 4.3.1.1, 3.5.1.38
   L-Aspartate ⇌ NH3 + Fumarate  (cytosol)
   Genes: bin92.fa_assembly.RAST.CDS.765 and bin92.fa_assembly.RAST.CDS.765_mRNA

5. L-Aspartate:ammonia ligase (AMP-forming), EC 6.3.5.4, 6.3.1.1
   ATP + NH3 + L-Aspartate → PPi + AMP + 2 H+ + L-Asparagine  (cytosol)

6. L-Alanine:2-oxoglutarate aminotransferase, EC 2.6.1.2
   2-Oxoglutarate + L-Alanine ⇌ Pyruvate + L-Glutamate  (cytosol)
   Genes: bin92.fa_assembly.RAST.CDS.1039 and bin92.fa_assembly.RAST.CDS.1039_mRNA and bin92.fa_assembly.RAST.CDS.734 and bin92.fa_assembly.RAST.CDS.734_mRNA

7. L-glutamine:D-fructose-6-phosphate isomerase (deaminating), EC 2.6.1.16
   L-Glutamine + D-fructose-6-phosphate ⇌ L-Glutamate + D-Glucosamine phosphate  (cytosol)
   Genes: bin92.fa_assembly.RAST.CDS.201_mRNA and bin92.fa_assembly.RAST.CDS.201

8. L-Glutamate:ammonia ligase (ADP-forming), EC 6.3.1.2
   ATP + NH3 + L-Glutamate → ADP + Phosphate + L-Glutamine + H+  (cytosol)
   Genes: bin92.fa_assembly.RAST.CDS.1279_mRNA and bin92.fa_assembly.RAST.CDS.163_mRNA and bin92.fa_assembly.RAST.CDS.1279 and bin92.fa_assembly.RAST.CDS.163

9. L-Glutamine amidohydrolase, EC 6.3.5.4, 3.5.1.38, 6.3.5.5, 3.5.1.2
   H2O + L-Glutamine → NH3 + L-Glutamate  (cytosol)
   Genes: bin92.fa_assembly.RAST.CDS.289_mRNA and bin92.fa_assembly.RAST.CDS.290_mRNA and bin92.fa_assembly.RAST.CDS.290 and bin92.fa_assembly.RAST.CDS.289 and bin92.fa_assembly.RAST.CDS.901 and bin92.fa_assembly.RAST.CDS.1486

10. L-Glutamate:NADP+ oxidoreductase (deaminating), EC 1.4.1.4, 1.4.1.3
   H2O + NADP + L-Glutamate ⇌ NADPH + NH3 + 2-Oxoglutarate + H+  (cytosol)
   Genes: (bin92.fa_assembly.RAST.CDS.246 and bin92.fa_assembly.RAST.CDS.246_mRNA) or (bin92.fa_assembly.RAST.CDS.65 and bin92.fa_assembly.RAST.CDS.65_mRNA) or (bin92.fa_assembly.RAST.CDS.64 and bin92.fa_assembly.RAST.CDS.64_mRNA)

11. L-Aspartate:2-oxoglutarate aminotransferase, EC 2.6.1.1
   2-Oxoglutarate + L-Aspartate ⇌ L-Glutamate + Oxaloacetate  (cytosol)
   Genes: (bin92.fa_assembly.RAST.CDS.974 and bin92.fa_assembly.RAST.CDS.974_mRNA and bin92.fa_assembly.RAST.CDS.732 and bin92.fa_assembly.RAST.CDS.895 and bin92.fa_assembly.RAST.CDS.895_mRNA and bin92.fa_assembly.RAST.CDS.1086 and bin92.fa_assembly.RAST.CDS.732_mRNA) or bin92.fa_assembly.RAST.CDS.1086

12. L-Glutamate:NADP+ oxidoreductase (transaminating), EC 1.4.1.13
   NADP + 2 L-Glutamate ⇌ NADPH + 2-Oxoglutarate + L-Glutamine + H+  (cytosol)
   Genes: bin92.fa_assembly.RAST.CDS.65 and bin92.fa_assembly.RAST.CDS.64 and bin92.fa_assembly.RAST.CDS.65_mRNA and bin92.fa_assembly.RAST.CDS.64_mRNA

Genes: bin92.fa_assembly.RAST.CDS.1039, bin92.fa_assembly.RAST.CDS.1039_mRNA, bin92.fa_assembly.RAST.CDS.734, bin92.fa_assembly.RAST.CDS.734_mRNA, bin92.fa_assembly.RAST.CDS.642, bin92.fa_assembly.RAST.CDS.642_mRNA, bin92.fa_assembly.RAST.CDS.201_mRNA, bin92.fa_assembly.RAST.CDS.201, bin92.fa_assembly.RAST.CDS.1279_mRNA, bin92.fa_assembly.RAST.CDS.163_mRNA, bin92.fa_assembly.RAST.CDS.1279, bin92.fa_assembly.RAST.CDS.163, bin92.fa_assembly.RAST.CDS.38, bin92.fa_assembly.RAST.CDS.38_mRNA, bin92.fa_assembly.RAST.CDS.289_mRNA, bin92.fa_assembly.RAST.CDS.290_mRNA, bin92.fa_assembly.RAST.CDS.290, bin92.fa_assembly.RAST.CDS.289, bin92.fa_assembly.RAST.CDS.901, bin92.fa_assembly.RAST.CDS.1486, bin92.fa_assembly.RAST.CDS.246, bin92.fa_assembly.RAST.CDS.246_mRNA, bin92.fa_assembly.RAST.CDS.65, bin92.fa_assembly.RAST.CDS.65_mRNA, bin92.fa_assembly.RAST.CDS.64, bin92.fa_assembly.RAST.CDS.64_mRNA, bin92.fa_assembly.RAST.CDS.974, bin92.fa_assembly.RAST.CDS.974_mRNA, bin92.fa_assembly.RAST.CDS.732, bin92.fa_assembly.RAST.CDS.895, bin92.fa_assembly.RAST.CDS.895_mRNA, bin92.fa_assembly.RAST.CDS.1086, bin92.fa_assembly.RAST.CDS.732_mRNA, bin92.fa_assembly.RAST.CDS.643_mRNA, bin92.fa_assembly.RAST.CDS.643, bin92.fa_assembly.RAST.CDS.765, bin92.fa_assembly.RAST.CDS.765_mRNA

Subsystem: Alanine, aspartate and glutamate metabolism